Path2Models BMID000000141469: Folate biosynthesis
Organism: Streptococcus mutans serotype c (strain ATCC 700610 / UA159)
26 reactions and 19 genes.
The model assigns no subsystems; reactions are grouped by the KEGG pathway of their KEGG reaction, so a group may be only a fragment of its pathway. Arrows are two-way because the pipeline did not curate directions.

- H(+) + NADH(2-) + folate <=> dihydrofolate(2-) + NAD(+) in the intracellular. dihydrofolate:NAD+ oxidoreductase (EC 1.5.1.3), encoded by SMU_947.
- H(+) + NADH(2-) + dihydrofolate(2-) <=> (6S)-5,6,7,8-tetrahydrofolate + NAD(+) in the intracellular. 5,6,7,8-tetrahydrofolate:NAD+ oxidoreductase (EC 1.5.1.3), encoded by SMU_947.
- 2 H(+) + 2 NADH(2-) + folate <=> (6S)-5,6,7,8-tetrahydrofolate + 2 NAD(+) in the intracellular. 5,6,7,8-tetrahydrofolate:NAD+ oxidoreductase (EC 1.5.1.3), encoded by SMU_947.
- H(+) + dihydrofolate(2-) + NADPH <=> NADP(+) + (6S)-5,6,7,8-tetrahydrofolate in the intracellular. 5,6,7,8-tetrahydrofolate:NADP+ oxidoreductase (EC 1.5.1.3), encoded by SMU_947 or MetaCyc_GC7Z_901_MONOMER.
- H(+) + NADPH + folate <=> dihydrofolate(2-) + NADP(+) in the intracellular. dihydrofolate:NADP+ oxidoreductase (EC 1.5.1.3), encoded by SMU_947.
- H(+) + dihydrofolate(2-) + ADP + phosphate <=> ATP + L-glutamate + 7,8-dihydropteroate in the intracellular. 7,8-dihydropteroate:L-glutamate ligase (ADP-forming) (EC 6.3.2.12, 6.3.2.17), encoded by SMU_839 or SMU_967.
- 2-Amino-4-hydroxy-6-hydroxymethyl-7,8-dihydropteridine diphosphate + 4-aminobenzoate <=> diphosphate(3-) + 7,8-dihydropteroate in the intracellular. 2-amino-4-hydroxy-6-hydroxymethyl-7,8-dihydropteridine-diphosphate:4-aminobenzoate 2-amino-4-hydroxydihydropteridine-6-methenyltransferase (EC 2.5.1.15), encoded by SMU_969 or MetaCyc_GC7Z_922_MONOMER.
- H2O + 7,8-dihydropteroate <=> 4-aminobenzoate + 2-amino-6-(hydroxymethyl)-7,8-dihydropteridin-4-ol in the intracellular. 2-amino-4-hydroxy-6-hydroxymethyl-7,8-dihydropteridine:4-aminobenzoate 2-amino-4-hydroxydihydropteridine-6-methenyltransferase (EC 2.5.1.15), encoded by SMU_969.
- H(+) + 2-Amino-4-hydroxy-6-hydroxymethyl-7,8-dihydropteridine diphosphate + AMP <=> ATP + 2-amino-6-(hydroxymethyl)-7,8-dihydropteridin-4-ol in the intracellular. ATP:2-amino-4-hydroxy-6-hydroxymethyl-7,8-dihydropteridine 6'-pyrophosphotransferase (EC 2.7.6.3), encoded by SMU_971 or MetaCyc_GC7Z_924_MONOMER.
- 7,8-dihydroneopterin <=> glycolaldehyde + 2-amino-6-(hydroxymethyl)-7,8-dihydropteridin-4-ol in the intracellular. 2-amino-4-hydroxy-6-(D-erythro-1,2,3-trihydroxypropyl)-7,8-dihydropteridine glycolaldehyde-lyase (EC 4.1.2.25), encoded by SMU_970 or MetaCyc_GC7Z_923_MONOMER.
- H(+) + pyruvate + 4-aminobenzoate <=> 4-amino-4-deoxychorismate(1-) in the intracellular. 4-amino-4-deoxychorismate pyruvate-lyase (EC 4.1.3.38), encoded by MetaCyc_GC7Z_1617_MONOMER.
- chorismate(2-) + L-glutamine zwitterion <=> 4-amino-4-deoxychorismate(1-) + L-glutamate in the intracellular. chorismate:L-glutamine aminotransferase (EC 2.6.1.85), encoded by MetaCyc_GC7Z_1166_MONOMER.
- Tetrahydrofolyl-[Glu](n) + ATP + L-glutamate <=> Tetrahydrofolyl-[Glu](n) + ADP + phosphate in the intracellular. Tetrahydrofolyl-[Glu](n):L-glutamate gamma-ligase (ADP-forming) (EC 6.3.2.17), encoded by SMU_839 or SMU_967.
- ATP + (6S)-5,6,7,8-tetrahydrofolate + L-glutamate <=> a tetrahydrofolate-glutamate + ADP + phosphate in the intracellular. Tetrahydrofolate:L-glutamate gamma-ligase (ADP-forming) (EC 6.3.2.17), encoded by SMU_839 or SMU_967.
- H2O + 7,8-dihydroneopterin 3'-triphosphate(4-) <=> H(+) + diphosphate(3-) + 7,8-dihydroneopterin 3'-phosphate(2-) in the intracellular. R04638 (EC 3.6.1.-, 3.6.1.n4), no gene assigned.
- phosphate + 7,8-dihydroneopterin <=> 7,8-dihydroneopterin 3'-phosphate(2-) + H2O in the intracellular. R04621 (EC 3.6.1.-), no gene assigned.
- 2 H(+) + 2 NADPH + folate <=> 2 NADP(+) + (6S)-5,6,7,8-tetrahydrofolate in the intracellular. 5,6,7,8-tetrahydrofolate:NADP+ oxidoreductase (EC 1.5.1.3), encoded by SMU_947.
- 3 H(+) + 7-cyano-7-deazaguanine + 2 NADPH <=> 7-ammoniomethyl-7-deazaguanine + 2 NADP(+) in the intracellular. 7-aminomethyl-7-carbaguanine:NADP+ oxidoreductase (EC 1.7.1.13), encoded by SMU_915c or MetaCyc_GC7Z_873_MONOMER.
- H(+) + H2O + GTP <=> Formamidopyrimidine nucleoside triphosphate in the intracellular. GTP 8,9-hydrolase (EC 3.5.4.16), encoded by SMU_968.
- H2O + Formamidopyrimidine nucleoside triphosphate <=> 2 H(+) + formate + triaminopyrimidine triphosphate in the intracellular. formamidopyrimidine nucleoside triphosphate amidohydrolase (EC 3.5.4.16), encoded by SMU_968.
- H(+) + triaminopyrimidine triphosphate <=> 2,5-Diamino-6-(5'-triphosphoryl-3',4'-trihydroxy-2'-oxopentyl)- amino-4-oxopyrimidine in the intracellular. 2,5-Diaminopyrimidine nucleoside triphosphate mutase (EC 3.5.4.16), encoded by SMU_968.
- H(+) + H2O + 7,8-dihydroneopterin 3'-triphosphate(4-) <=> 2,5-Diamino-6-(5'-triphosphoryl-3',4'-trihydroxy-2'-oxopentyl)- amino-4-oxopyrimidine in the intracellular. 2-Amino-4-hydroxy-6-(erythro-1,2,3-trihydroxypropyl) dihydropteridine triphosphate hydrolase (EC 3.5.4.16), encoded by SMU_968.
- H(+) + H2O + 7-cyano-7-deazaguanine + ADP + phosphate <=> NH4(+) + ATP + 7-carboxy-7-deazaguanine in the intracellular. 7-carboxy-7-carbaguanine:ammonia ligase (ADP-forming) (EC 6.3.4.20), encoded by SMU_919c.
- H(+) + 6-carboxy-5,6,7,8-tetrahydropterin <=> NH4(+) + 7-carboxy-7-deazaguanine in the intracellular. 6-carboxy-5,6,7,8-tetrahydropterin ammonia-lyase (EC 4.3.99.3), encoded by SMU_916c.
- H(+) + triphosphate(4-) + 6-pyruvoyl-5,6,7,8-tetrahydropterin <=> H(+) + 7,8-dihydroneopterin 3'-triphosphate(4-) in the intracellular. 2-amino-4-hydroxy-6-(erythro-1,2,3-trihydroxypropyl) dihydropteridine triphosphate lyase (EC 4.2.3.12), encoded by SMU_917c or MetaCyc_GC7Z_875_MONOMER.
- H(+) + H2O + 7,8-dihydroneopterin 3'-triphosphate(4-) <=> 2 H(+) + 6-carboxy-5,6,7,8-tetrahydropterin + triphosphate(4-) + acetaldehyde in the intracellular. 7,8-dihydroneopterin 3'-triphosphate acetaldehyde-lyase (6-carboxy-5,6,7,8-tetrahydropterin and triphosphate-forming) (EC 4.1.2.50), encoded by SMU_917c.

Genes: SMU_947, MetaCyc_GC7Z_901_MONOMER, SMU_839, SMU_967, SMU_969, MetaCyc_GC7Z_922_MONOMER, SMU_971, MetaCyc_GC7Z_924_MONOMER, SMU_970, MetaCyc_GC7Z_923_MONOMER, SMU_968, SMU_917c, MetaCyc_GC7Z_875_MONOMER, SMU_916c, SMU_919c, SMU_915c, MetaCyc_GC7Z_873_MONOMER, MetaCyc_GC7Z_1617_MONOMER, MetaCyc_GC7Z_1166_MONOMER